# Homologous recombination - Listeria monocytogenes ATCC 19117 (serotype 4d)
KEGG pathway lmoa03440
Organism: Listeria monocytogenes ATCC 19117 (serotype 4d) (Prokaryotes > Bacteria > Bacilli > Listeria)
Genes are placed on KEGG's reference pathway by orthology. The organism may not use every step.
Class: Genetic Information Processing > Replication and repair

Homologous recombination (HR) is essential for the accurate repair of DNA double-strand breaks (DSBs), potentially lethal lesions. HR takes place in the late S-G2 phase of the cell cycle and involves the generation of a single-stranded region of DNA, followed by strand invasion, formation of a Holliday junction, DNA synthesis using the intact strand as a template, branch migration and resolution. It is investigated that RecA/Rad51 family proteins play a central role. The breast cancer susceptibility protein Brca2 and the RecQ helicase BLM (Bloom syndrome mutated) are tumor suppressors that maintain genome integrity, at least in part, through HR.

Genes
- recJ (LMOATCC19117_1534): single-stranded-DNA-specific exonuclease [K07462; EC 3.1.-.-]
- ssb-1 (LMOATCC19117_0053): single-strand binding protein [K03111]
- ssb-2 (LMOATCC19117_2533): single-strand binding protein [K03111]
- recF (LMOATCC19117_0005): DNA replication and repair protein [K03629]
- recO (LMOATCC19117_1469): DNA repair protein O [K03584]
- recR (LMOATCC19117_2712): recombination protein [K06187]
- recA (LMOATCC19117_1407): recombination protein [K03553]
- polA (LMOATCC19117_1576): DNA polymerase I [K02335; EC 2.7.7.7]
- ruvA (LMOATCC19117_1542): holliday junction DNA helicase [K03550]
- ruvB (LMOATCC19117_1541): holliday junction DNA helicase [K03551; EC 5.6.2.4]
- recG (LMOATCC19117_1828): ATP-dependent DNA helicase RecG [K03655; EC 5.6.2.4]
- recD (LMOATCC19117_1518): exodeoxyribonuclease V, alpha chain [K03581; EC 3.1.11.5]
- dnaE (LMOATCC19117_1585): DNA polymerase III, alpha subunit [K02337; EC 2.7.7.7]
- polC (LMOATCC19117_1327): DNA polymerase III, alpha chain, Gram-positive type [K03763; EC 2.7.7.7]
- dnaN (LMOATCC19117_0002): DNA polymerase III, beta subunit [K02338; EC 2.7.7.7]
- dnaX (LMOATCC19117_2714): DNA polymerase III, gamma and tau subunits [K02343; EC 2.7.7.7]
- holA (LMOATCC19117_1490): DNA polymerase III, delta subunit [K02340; EC 2.7.7.7]
- holB (LMOATCC19117_0175): DNA polymerase III, delta subunit [K02341; EC 2.7.7.7]
- priA (LMOATCC19117_1841): primosomal protein N' (replication factor Y) [K04066; EC 5.6.2.4]
